Achromobacter xylosoxidans G1414 (cristalzucsd/Achromobacter_xylosoxidans): Exchange and demand reactions
Organism: Achromobacter xylosoxidans
356 reactions.

Boundary reactions, extracellular, both ways: Phosphate; CO2; Iron (Fe3+); H+; Manganese; Succinate; Fe2+; Zinc; Magnesium; Calcium; Nickel; Copper; Selenate; Co2+; H2O; Molybdate; Sulfate; Ammonium; Potassium; Sodium; Chloride; O2; Tungstate; Selenite.

Boundary reactions, extracellular, leaves the system: L-Methionine; L-Methionine Sulfoxide; N-Acetyl-D-glucosamine; Cellobiose; L-Carnitine; Hypoxanthine; L-Isoleucine; Choline; L-Lactate; L-Leucine; D-Gluconate; Nitrate; Ornithine; L-Glutamine; L-Proline; Glycerol; D-Mannose; Adenine; 4-Aminobutanoate; Acetate; 2-Oxoglutarate; L-Alanine; L-Arginine; L-Aspartate; Pyruvate; Thymidine; D-Ribose; L-Tyrosine; Cytidine; Deoxycytidine; Fumarate; D-Sorbitol; L-Glutamate; Guanine; Biotin; Putrescine; Spermidine; Thymine; Xanthosine; D-Glucose; Allantoin; Uracil; L-Valine; Xanthine; Deoxyguanosine; L-Arabinose; D-Fructose; D-Galactose; D-Xylose; Deoxyuridine; Formate; Glycine; Hydrogen; L-Lysine; L-Serine; Thiamin; L-Tryptophan; Deoxyinosine; FMN; Oxidized glutathione; Trimethylamine N-oxide; Acetaldehyde; Melibiose; Sucrose; Trehalose; Hexadecenoate (n-C16:1); D-Lactate; Tetradecenoate (n-C14:1); Hydrogen sulfide; Reduced glutathione; Meso-2,6-Diaminoheptanedioate; N-Acetylneuraminate; AMP; Dihydroxyacetone; L-Fucose; D-Methionine; L-tartrate; Taurine; Maltopentaose; D-Glyceraldehyde; D-Glucuronate; NMN; Urea; D-Fructose 6-phosphate; L-Rhamnose; Tetradecanoate (n-C14:0); Glycolate; D-Glucose 6-phosphate; 2-Dehydro-3-deoxy-D-gluconate; S-Methyl-L-methionine; D-Galactarate; L-Idonate; Indole; 3-hydroxycinnamic acid; Acetoacetate; N-Acetyl-D-mannosamine; D-Galacturonate; Adenosine; Inosine; Glycerol 3-phosphate; Butyrate (n-C4:0); Lactose; Octadecanoate (n-C18:0); Cob(I)alamin; Nicotinate; Deoxyadenosine; D-Serine; D-Glucosamine 6-phosphate; 1,5-Diaminopentane; Octadecenoate (n-C18:1); Cyanate; D-Galactonate; Glycine betaine; Sulfite; L-Ascorbate; Beta-Alanine; Agmatine; Myo-Inositol hexakisphosphate; Phosphonate; Hexanoate (n-C6:0); L-Lyxose; N-Acetylmuramate; Decanoate (n-C10:0); D-Allose; Octanoate (n-C8:0); Gamma-butyrobetaine; L-Xylulose; GDP; GTP; Trimethylamine; D-Fructuronate; Maltotriose; Cobinamide; Aerobactin; Coprogen; Methane; Adenosylcobalamin; Propionate (n-C3:0); Nitric oxide; Flavin adenine dinucleotide oxidized; Methanol; Fe(III)dicitrate; Fe(III)hydroxamate; Ferrichrome; Fe-enterobactin; Generic ferrioxamine-Fe-III; 3 AMP; Guanosine 3 phosphate; 3 UMP; (R)-Glycerate.

Boundary reactions, extracellular, leaves the system: (enterobacterial common antigen)x4 core oligosaccharide lipid A; D-Malate; Mercury charged 2; Protoheme; Methanesulfonate; 2',3'-Cyclic AMP; 2',3'-Cyclic GMP; 2',3'-Cyclic UMP; Sulfoacetate; Butanesulfonate; Ethanesulfonate; Tyramine; IMP; Fe(III)hydoxamate, unloaded; 2,3-diaminopropionate; Cadmium; Enterochelin; Ferrichrome minus Fe(III); Cys Gly; N,N'-diacetylchitobiose; GMP; Hydrogen peroxide; UMP; Pyridoxamine; Fructoselysine; Phosphoethanolamine KDO(2)-lipid (A); Hepta-acylated core oligosaccharide lipid A (E. coli); Ethanolamine; Hexadecanoate (n-C16:0); D-Glucarate; D-Alanine; D-Mannitol; Maltose; (R)-Pantothenate; L-Asparagine; Citrate; L-Malate; D-Glucosamine; Myo-Inositol; L-Phenylalanine; L-Threonine; Uridine; Dodecanoate (n-C12:0); Alpha-D-Ribose 5-phosphate; Glycerol 2-phosphate; Hepta-acylated KDO(2)-lipid (A); CMP; Maltohexaose; Cytosine; Ethanol; Sn-Glycero-3-phosphoethanolamine; Phenylacetaldehyde; L-Histidine; Dimethyl sulfoxide; (S)-Propane-1,2-diol; Phenylpropanoate; N-Acetyl-D-glucosamine 1-phosphate; Galactitol; D-Glucuronate 1-phosphate; L-Threonine O-3-phosphate; Formaldehyde; Pyridoxine; N-Acetyl-D-galactosamine; Sulfur dioxide; Dimethyl sulfide; N-Acetyl-D-galactosamine 1-phosphate; Hydrogen cyanide; Phosphotyrosine; UDP-N-acetyl-D-glucosamine; UDP-N-acetyl-D-galactosamine; UDPglucose; UDPgalactose; UDP-D-glucuronate; 1,4-alpha-D-glucan; O-Phospho-L-serine; Xanthosine 5'-phosphate; DAMP; DIMP C10H12N4O7P; Isethionic acid; Arsenite; Thiocyanate; Ferric 2,3-dihydroxybenzoylserine; Ferroxamine minus Fe(3); Sn-Glycero-3-phosphocholine; Glycerophosphoglycerol; Sn-Glycero-3-phospho-1-inositol; Glycerophosphoserine; Phenethylamine; 3,4-Dihydroxyphenylacetaldehyde; L-Cysteine; Guanosine; Orotate; 2(alpha-D-Mannosyl)-D-glycerate; L-methionine-R-sulfoxide; DGMP; 4-Hydroxyphenylacetaldehyde; 3-(3-hydroxy-phenyl)propionate; D-Mannose 6-phosphate; Thiosulfate; Nitrous oxide; Maltotetraose; D-Alanyl-D-alanine; DTMP; Lipoate; Pyridoxal; D-Glucose 1-phosphate; L-Prolinylglycine; Beta D-Galactose; DUMP; (R)-Propane-1,2-diol; Superoxide anion; Alpha-D-Galactose 1-phosphate; DCMP; 2',3'-Cyclic CMP; 3 CMP; Urate; Shikimate; Coprogen unloaded (no Fe(III)); Silver; D-Cysteine; O-Acetyl-L-serine; Cu+; Aerobactin minus Fe3; Dopamine; D-tartrate; L-Galactonate; L-Homoserine; D-Carnitine; L-alanine-D-glutamate-meso-2,6-diaminoheptanedioate-D-alanine; 5-Dehydro-D-gluconate; L-alanine-D-glutamate-meso-2,6-diaminoheptanedioate; Psicoselysine; N-Acetyl-D-glucosamine(anhydrous)N-Acetylmuramic acid; Propanal; L-alanine-D-glutamate; 5-Methylthio-D-ribose; L-alanine-L-glutamate; Tetracycline; Minocycline; Arbutin; D-Xylonate; (2R,4S)-2-methyl-2,3,3,4-tetrahydroxytetrahydrofuran; Doxorubicin; 2,3-Dihydroxypropane-1-sulfonate; Cesium ion; Fusidic acid; Methylphosphonic acid; Chloramphenicol; Novobiocin; 2 Deoxy D glucose.

Boundary reactions, extracellular, leaves the system: Sulphoquinovose; 4-aminobenzoyl-glutamate; Rifampin; 1-O-methyl-Beta-D-glucuronate; Quinate; 3-Hydroxypropanoate; 2-Oxobutanoate; Glyoxylate; Glycogen; Gamma-glutamyl-gamma aminobutyric acid; 4-Hydroxybenzoate; Oxalate; N-Acetyl-L-glutamate; D-Glutamate; L-Citrulline; Hydroxylamine; Gly asp L; Gly glu L; L alanylglycine; Gly pro L; Ala L asp L; Ala Gln; Ala L glu L; Ala His; Ala Leu; Ala L Thr L; Gly asn L; Gly Gln; Gly Met; Met L ala L.

Boundary reactions, cytoplasm, leaves the system: Uracil.

Boundary reactions, extracellular, closed by default: Nitrite.